1720294.6 (emmamglass/ProbioticsAndWomensHealth): Transport
Organism: Eisenbergiella massiliensis
45 reactions.
The model file names no subsystems; reactions are grouped by the subsystem or pathway that their identifiers have in BiGG, VMH, KEGG or MetaCyc, so a group may be only a fragment of its pathway.

1. TRANS-RXN-227.cm (rxn29082_c)
   Citrulline [extracellular] <-> Citrulline [cytosol]

2. Trans-Rxnbwi-115362.Ce.Maizeexp.Val_Val (rxn05245_c)
   L-Valine [extracellular] <-> L-Valine [cytosol]

3. Sulfite Reductase (methylmenaquinone) (rxn13746_c)
   Sulfite [extracellular] + 3 methymenaquinol 7 [extracellular] <-> 3 methylmenaquinone 7 [cytosol] + 3 H2O [cytosol] + H2S [cytosol]

4. Tetrathionate Reductase (rxn13752_c)
   Tetrathionate [extracellular] + methymenaquinol 7 [extracellular] <-> 2 H2S2O3 [cytosol] + methylmenaquinone 7 [cytosol]

5. Oxaloacetate Decarboxylase (na pump) (rxn30509_c)
   Oxaloacetate [extracellular] + H+ [extracellular] + 2 Na+ [extracellular] <-> 2 Na+ [cytosol] + CO2 [cytosol] + Pyruvate [cytosol]

6. JM_Cre_733 (rxn34088_c)
   Citrate [extracellular] + Oxaloacetate [extracellular] + H+ [extracellular] <-> Oxaloacetate [cytosol] + H+ [cytosol] + Citrate [cytosol]

7. Folate Transport (Plasma Membrane) (rxn29888_c)
   Folate [extracellular] <-> Folate [cytosol]

8. Biotin ABC transporter (rxn05223_c)
   H2O [extracellular] + BIOT [extracellular] + ATP [cytosol] -> ADP [cytosol] + Phosphate [cytosol] + H+ [cytosol] + BIOT [cytosol]

9. Pyridoxine active transporter (COG3601_c)
   H2O [cytosol] + ATP [cytosol] + Pyridoxol [extracellular] -> ADP [cytosol] + Phosphate [cytosol] + H+ [cytosol] + Pyridoxol [cytosol]

10. sulfate transport exchange via proton symport (rxn10604_c)
   H+ [extracellular] + Sulfite [extracellular] <-> H+ [cytosol] + Sulfite [cytosol]

11. Riboflavin permease (rxn05224_c)
   Riboflavin [extracellular] <-> Riboflavin [cytosol]

12. Monosaccharide-Transporting Atpase (rxn05549_c), EC 3.6.3.17
   Thyminose [extracellular] + H2O [extracellular] + ATP [cytosol] -> ADP [cytosol] + Phosphate [cytosol] + H+ [cytosol] + Thyminose [cytosol]

13. Thiamine Transport Via Abc System (rxn05177_c), EC 7.6.2.p
   Thiamin [extracellular] + H2O [extracellular] + ATP [cytosol] -> ADP [cytosol] + Phosphate [cytosol] + H+ [cytosol] + Thiamin [cytosol]

14. Fructose transport via PEP:Pyr PTS (f6p generating) (rxn10175_c)
   Phosphoenolpyruvate [cytosol] + D-Fructose [extracellular] -> Pyruvate [cytosol] + D-fructose-6-phosphate [cytosol]

15. D-Fructose 6-phosphate transport via proton symport (rxn12537_c)
   D-fructose-6-phosphate [extracellular] + H+ [extracellular] <-> H+ [cytosol] + D-fructose-6-phosphate [cytosol]

16. Fructose-6-phosphate transport via phosphate antiport (rxn05554_c)
   D-fructose-6-phosphate [extracellular] + 2 Phosphate [extracellular] <-> 2 Phosphate [cytosol] + D-fructose-6-phosphate [cytosol]

17. Cotransport of L-histidine and H+ (rxn44825_c)
   2 L-Histidine [extracellular] + 2 H+ [extracellular] <-> 2 H+ [cytosol] + 2 L-Histidine [cytosol]

18. Chloride/Proton Antiport (rxn08233_c)
   2 Cl- [extracellular] + H+ [extracellular] <-> H+ [cytosol] + 2 Cl- [cytosol]

19. Cotransport of L-methionine and H+ (rxn47471_c)
   2 L-Methionine [extracellular] + 2 H+ [extracellular] <-> 2 L-Methionine [cytosol] + 2 H+ [cytosol]

20. deoxycytidine transport via diffusion (extracellular to periplasm) (rxn08317_c)
   Deoxycytidine [extracellular] <-> Deoxycytidine [cytosol]

21. Light_rxn_1 (rxn31584_c)
   2 NADPH [cytosol] + O2 [cytosol] + 14 H+ [cytosol] -> 2 H2O [extracellular] + 2 NADP [cytosol] + 12 H+ [extracellular]

22. Mg2+-Importing Atpase (rxn08924_c), EC 3.6.3.2, 7.2.2.m
   H2O [extracellular] + ATP [cytosol] + Mg [extracellular] -> ADP [cytosol] + Phosphate [cytosol] + H+ [cytosol] + Mg [cytosol]

23. Nonpolar-Amino-Acid-Transporting Atpase (rxn05165_c), EC 3.6.3.22
   L-Proline [extracellular] + H2O [extracellular] + ATP [cytosol] -> ADP [cytosol] + Phosphate [cytosol] + H+ [cytosol] + L-Proline [cytosol]

24. Nicotinamide Transport (rxn10867_c)
   Nicotinamide [extracellular] <-> Nicotinamide [cytosol]

25. Cotransport of L-phenylalanine and H+ (rxn40745_c)
   2 L-Phenylalanine [extracellular] + 2 H+ [extracellular] <-> 2 L-Phenylalanine [cytosol] + 2 H+ [cytosol]

26. D-fructose transport via PEP:Pyr PTS (rxn05560_c)
   D-Fructose [extracellular] + Phosphoenolpyruvate [cytosol] -> Pyruvate [cytosol] + D-fructose-1-phosphate [cytosol]

27. Cotransport of L-leucine and H+ (rxn46214_c)
   2 H+ [extracellular] + 2 L-Leucine [extracellular] <-> 2 H+ [cytosol] + 2 L-Leucine [cytosol]

28. Abc-Type Manganese Permease Complex (rxn05149_c), EC 3.6.3.35, 3.A.1.15.-, 7.2.2.c
   Mn2+ [extracellular] + H2O [extracellular] + ATP [cytosol] <-> Mn2+ [cytosol] + ADP [cytosol] + Phosphate [cytosol] + H+ [cytosol]

29. Nonpolar-Amino-Acid-Transporting Atpase (rxn18585_c), EC 3.6.3.22
   H2O [extracellular] + ATP [cytosol] + L-Tryptophan [extracellular] -> ADP [cytosol] + Phosphate [cytosol] + L-Tryptophan [cytosol] + H+ [cytosol]

30. adenosine transport via diffusion (extracellular to periplasm) (rxn08069_c)
   Adenosine [extracellular] <-> Adenosine [cytosol]

31. calcium (Ca+2) transport via diffusion (extracellular to periplasm) (rxn08186_c)
   Ca2+ [extracellular] <-> Ca2+ [cytosol]

32. Rxnbwi-115367.Ce (rxn05166_c)
   Co2+ [extracellular] + H2O [extracellular] + ATP [cytosol] <-> ADP [cytosol] + Phosphate [cytosol] + H+ [cytosol] + Co2+ [cytosol]

33. sodium independent glutamine/arginine exchange (rxn27379_c)
   L-Arginine [extracellular] + L-Glutamine [extracellular] <-> L-Arginine [cytosol] + L-Glutamine [cytosol]

34. - (rxn33815_c)
   CoproporphyrinogenIII [extracellular] <-> CoproporphyrinogenIII [cytosol]

35. L-Lysine Transport Out Via Proton Antiport Reversible (rxn05305_c)
   L-Lysine [extracellular] + H+ [extracellular] <-> L-Lysine [cytosol] + H+ [cytosol]

36. Trans-Rxnbwi-115637.Ce.Maizeexp.Tyr_Tyr (rxn05301_c), EC 2.A.3.1.-
   L-Tyrosine [extracellular] + H+ [extracellular] <-> H+ [cytosol] + L-Tyrosine [cytosol]

37. Cotransport of L-serine and H+ (rxn42988_c)
   2 L-Serine [extracellular] + 2 H+ [extracellular] <-> 2 L-Serine [cytosol] + 2 H+ [cytosol]

38. aspartate-glutamate peroxisomal shuttle (rxn09865_c)
   L-Glutamate [extracellular] + L-Aspartate [extracellular] <-> L-Glutamate [cytosol] + L-Aspartate [cytosol]

39. Trans-Rxnbwi-115362.Ce.Maizeexp.Asn_Asn (rxn05220_c)
   L-Asparagine [extracellular] <-> L-Asparagine [cytosol]

40. Trans-Rxnbwi-115637.Ce.Maizeexp.Ile_Ile (rxn05244_c)
   H+ [extracellular] + L-Isoleucine [extracellular] <-> H+ [cytosol] + L-Isoleucine [cytosol]

41. Cotransport of L-alanine and H+ (rxn47859_c)
   2 L-Alanine [extracellular] + 2 H+ [extracellular] <-> 2 L-Alanine [cytosol] + 2 H+ [cytosol]

42. Cotransport of L-glycine and H+ (rxn42058_c)
   2 Glycine [extracellular] + 2 H+ [extracellular] <-> 2 Glycine [cytosol] + 2 H+ [cytosol]

43. Trans-Rxnbwi-115637.Ce.Maizeexp.Thr_Thr (rxn05300_c)
   H+ [extracellular] + L-Threonine [extracellular] <-> H+ [cytosol] + L-Threonine [cytosol]

44. D-Glucose Transport Via Pep:Pyr Pts (rxn05226_c)
   D-Glucose [extracellular] + Phosphoenolpyruvate [cytosol] -> Pyruvate [cytosol] + D-glucose-6-phosphate [cytosol]

45. Cotransport of L-cysteine and H+ (rxn47074_c)
   2 H+ [extracellular] + 2 L-Cysteine [extracellular] <-> 2 H+ [cytosol] + 2 L-Cysteine [cytosol]